A KEGG organism pathway
Organism: Vibrio anguillarum 775 (Prokaryotes > Bacteria > other Gammaproteobacteria > Vibrio)
Projected from a reference pathway through KEGG orthologs, so not all of it need apply to this organism.

Reactions:
Succinate + Quinone => Fumarate + Hydroquinone. Quinone + Succinate <=> Hydroquinone + Fumarate (R02164, EC 1.3.5.1). Catalysed by succinate dehydrogenase flavoprotein subunit: VAA_03413; succinate dehydrogenase iron-sulfur subunit: VAA_03412; succinate dehydrogenase cytochrome b subunit: VAA_03415; succinate dehydrogenase membrane anchor subunit: VAA_03414; succinate dehydrogenase flavoprotein subunit: VAA_02609; succinate dehydrogenase iron-sulfur subunit: VAA_02608; succinate dehydrogenase subunit C: VAA_02607; succinate dehydrogenase subunit D: VAA_02606.

Other genes on the map:
VAA_03211: NADH dehydrogenase [K03885; EC 1.6.5.9]
VAA_03736: Ubiquinol-cytochrome c reductase iron-sulfur subunit [K00411; EC 7.1.1.8]
VAA_03735: Cytochrome b [K00412]
VAA_03734: hypothetical protein [K00413]
VAA_01850: Cytochrome c oxidase polypeptide I [K00404; EC 7.1.1.9]
VAA_01849: cytochrome c oxidase, monoheme subunit, membrane-bound [K00405]
VAA_01848: Hypothetical protein [K00407]
VAA_01847: cytochrome c oxidase, diheme subunit, membrane-bound [K00406]
VAA_03161: Cytochrome d ubiquinol oxidase subunit [K00425; EC 7.1.1.7]
VAA_01364: Cytochrome d ubiquinol oxidase subunit [K00425; EC 7.1.1.7]
VAA_03160: Cytochrome d ubiquinol oxidase subunit [K00426; EC 7.1.1.7]
VAA_01363: Cytochrome d ubiquinol oxidase subunit [K00426; EC 7.1.1.7]
VAA_03159: YbgT [K00424; EC 7.1.1.7]
VAA_01362: YbgT [K00424; EC 7.1.1.7]
VAA_00827: ATP synthase alpha chain [K02111; EC 7.1.2.2, 7.2.2.1]
VAA_00825: ATP synthase beta chain [K02112; EC 7.1.2.2, 7.2.2.1]
VAA_00826: ATP synthase gamma chain [K02115]
VAA_00828: ATP synthase delta chain [K02113]
VAA_00824: ATP synthase epsilon chain [K02114]
VAA_00831: ATP synthase A chain [K02108]
VAA_00829: ATP synthase B chain [K02109]
VAA_00830: ATP synthase C chain [K02110]
VAA_02725: Inorganic pyrophosphatase [K01507; EC 3.6.1.1]
VAA_02142: hypothetical protein [K15986; EC 3.6.1.1]
VAA_00539: Polyphosphate kinase [K00937; EC 2.7.4.1]

The pathway described above: Oxidative phosphorylation - Vibrio anguillarum 775
KEGG pathway van00190
Class: Metabolism > Energy metabolism

Modules complete in this genome:
Fumarate reductase, prokaryotes (M00150)
Cytochrome c oxidase, cbb3-type (M00156)
Cytochrome bd ubiquinol oxidase (M00153)
Succinate dehydrogenase, prokaryotes (M00149)
Cytochrome bc1 complex respiratory unit (M00151)
F-type ATPase, prokaryotes and chloroplasts (M00157)
